Caffeine metabolism in an organism or community that the file does not name
Subsystem of S84_minglc_871_04-11-2021 (andreas-wagner-uzh/community-assembly-2022), a genome-scale metabolic model of an organism or community that the file does not name. It holds 7 reactions.
The model file names no subsystems; reactions are grouped by the subsystem or pathway that their identifiers have in BiGG, VMH, KEGG or MetaCyc, so a group may be only a fragment of its pathway.

1. rxn07753 (R07963)
   NADH + O2 + H+ + Theobromine => H2O + NAD + Formaldehyde + 3-Methylxanthine  (cytosol)

2. rxn07747 (R07957)
   NADH + O2 + H+ + Paraxanthine => H2O + NAD + Formaldehyde + 7-Methylxanthine  (cytosol)

3. rxn07756 (R07966)
   NADPH + O2 + H+ + 7-Methylxanthine => H2O + NADP + Formaldehyde + xan  (cytosol)

4. S-adenosyl-L-methionine:1,7-dimethylxanthine N3-methyltransferase (R07921)
   S-Adenosyl-L-methionine + Paraxanthine => S-Adenosyl-homocysteine + Caffeine  (cytosol)

5. rxn07744 (R07954)
   NADH + O2 + H+ + Caffeine => H2O + NAD + Formaldehyde + Paraxanthine  (cytosol)

6. rxn07761 (R07971)
   NADH + O2 + H+ + Caffeine => H2O + NAD + Formaldehyde + Theophylline  (cytosol)

7. rxn07763 (R07973)
   NADH + O2 + H+ + Theophylline => H2O + NAD + Formaldehyde + 3-Methylxanthine  (cytosol)